Glycerophospholipid metabolism in Gordonibacter pamelaeae
Subsystem of Gordonibacter_pamelaeae_7_10_1_bT_DSM_19378 (opencobra/cobratoolbox), a genome-scale metabolic model of Gordonibacter pamelaeae. It holds 117 reactions and 11 genes.

1. diacylglycerol kinase (n-C12:0)
   1,2-Diacyl-sn-glycerol (didodecanoyl, n-C12:0) + ATP => ADP + H+ + 1,2-didodecanoyl-sn-glycerol 3-phosphate  (cytosol)
   Genes: 657308.3.peg.3017

2. CDP-diacylglycerol synthetase (n-C12:0), EC 2.7.7.41
   CTP + H+ + 1,2-didodecanoyl-sn-glycerol 3-phosphate => CDP-1,2-didodecanoylglycerol + Diphosphate  (cytosol)
   Genes: 657308.3.peg.351

3. Phosphatidylglycerol synthase (n-C12:0), EC 2.7.8.5
   CDP-1,2-didodecanoylglycerol + Glycerol 3-phosphate => CMP + H+ + Phosphatidylglycerophosphate (didodecanoyl, n-C12:0)  (cytosol)
   Genes: 657308.3.peg.12

4. diacylglycerol kinase (n-C14:0)
   1,2-Diacyl-sn-glycerol (ditetradecanoyl, n-C14:0) + ATP => ADP + H+ + 1,2-ditetradecanoyl-sn-glycerol 3-phosphate  (cytosol)
   Genes: 657308.3.peg.3017

5. CDP-diacylglycerol synthetase (n-C14:0), EC 2.7.7.41
   CTP + H+ + 1,2-ditetradecanoyl-sn-glycerol 3-phosphate => CDP-1,2-ditetradecanoylglycerol + Diphosphate  (cytosol)
   Genes: 657308.3.peg.351

6. Phosphatidylglycerol synthase (n-C14:0)
   CDP-1,2-ditetradecanoylglycerol + Glycerol 3-phosphate => CMP + H+ + Phosphatidylglycerophosphate (ditetradecanoyl, n-C14:0)  (cytosol)
   Genes: 657308.3.peg.12

7. diacylglycerol kinase (n-C14:1)
   1,2-Diacyl-sn-glycerol (ditetradec-7-enoyl, n-C14:1) + ATP => ADP + H+ + 1,2-ditetradec-7-enoyl-sn-glycerol 3-phosphate  (cytosol)
   Genes: 657308.3.peg.3017

8. CDP-diacylglycerol synthetase (n-C14:1), EC 2.7.7.41
   CTP + H+ + 1,2-ditetradec-7-enoyl-sn-glycerol 3-phosphate => CDP-1,2-ditetradec-7-enoylglycerol + Diphosphate  (cytosol)
   Genes: 657308.3.peg.351

9. Phosphatidylglycerol synthase (n-C14:1)
   CDP-1,2-ditetradec-7-enoylglycerol + Glycerol 3-phosphate => CMP + H+ + Phosphatidylglycerophosphate (ditetradec-7-enoyl, n-C14:1)  (cytosol)
   Genes: 657308.3.peg.12

10. diacylglycerol kinase (n-C16:0), EC 2.7.1.107
   1,2-Diacyl-sn-glycerol (dihexadecanoyl, n-C16:0) + ATP => ADP + H+ + 1,2-dihexadecanoyl-sn-glycerol 3-phosphate  (cytosol)
   Genes: 657308.3.peg.3017

11. CDP-diacylglycerol synthetase (n-C16:0), EC 2.7.7.41
   CTP + H+ + 1,2-dihexadecanoyl-sn-glycerol 3-phosphate => CDP-1,2-dihexadecanoylglycerol + Diphosphate  (cytosol)
   Genes: 657308.3.peg.351

12. Phosphatidylglycerol synthase (n-C16:0), EC 2.7.8.5
   CDP-1,2-dihexadecanoylglycerol + Glycerol 3-phosphate => CMP + H+ + Phosphatidylglycerophosphate (dihexadecanoyl, n-C16:0)  (cytosol)
   Genes: 657308.3.peg.12

13. diacylglycerol kinase (n-C16:1)
   1,2-Diacyl-sn-glycerol (dihexadec-9-enoyl, n-C16:1) + ATP => ADP + H+ + 1,2-dihexadec-9-enoyl-sn-glycerol 3-phosphate  (cytosol)
   Genes: 657308.3.peg.3017

14. CDP-diacylglycerol synthetase (n-C16:1), EC 2.7.7.41
   CTP + H+ + 1,2-dihexadec-9-enoyl-sn-glycerol 3-phosphate => CDP-1,2-dihexadec-9-enoylglycerol + Diphosphate  (cytosol)
   Genes: 657308.3.peg.351

15. Phosphatidylglycerol synthase (n-C16:1), EC 2.7.8.5
   CDP-1,2-dihexadec-9-enoylglycerol + Glycerol 3-phosphate => CMP + H+ + Phosphatidylglycerophosphate (dihexadec-9-enoyl, n-C16:1)  (cytosol)
   Genes: 657308.3.peg.12

16. diacylglycerol kinase (n-C18:0)
   1,2-Diacyl-sn-glycerol (dioctadecanoyl, n-C18:0) + ATP => ADP + H+ + 1,2-dioctadecanoyl-sn-glycerol 3-phosphate  (cytosol)
   Genes: 657308.3.peg.3017

17. CDP-diacylglycerol synthetase (n-C18:0), EC 2.7.7.41
   CTP + H+ + 1,2-dioctadecanoyl-sn-glycerol 3-phosphate => CDP-1,2-dioctadecanoylglycerol + Diphosphate  (cytosol)
   Genes: 657308.3.peg.351

18. Phosphatidylglycerol synthase (n-C18:0), EC 2.7.8.5
   CDP-1,2-dioctadecanoylglycerol + Glycerol 3-phosphate => CMP + H+ + Phosphatidylglycerophosphate (dioctadecanoyl, n-C18:0)  (cytosol)
   Genes: 657308.3.peg.12

19. diacylglycerol kinase (n-C18:1)
   1,2-Diacyl-sn-glycerol (dioctadec-11-enoyl, n-C18:1) + ATP => ADP + H+ + 1,2-dioctadec-11-enoyl-sn-glycerol 3-phosphate  (cytosol)
   Genes: 657308.3.peg.3017

20. CDP-diacylglycerol synthetase (n-C18:1), EC 2.7.7.41
   CTP + H+ + 1,2-dioctadec-11-enoyl-sn-glycerol 3-phosphate => CDP-1,2-dioctadec-11-enoylglycerol + Diphosphate  (cytosol)
   Genes: 657308.3.peg.351

21. Phosphatidylglycerol synthase (n-C18:1), EC 2.7.8.5
   CDP-1,2-dioctadec-11-enoylglycerol + Glycerol 3-phosphate => CMP + H+ + Phosphatidylglycerophosphate (dioctadec-11-enoyl, n-C18:1)  (cytosol)
   Genes: 657308.3.peg.12

22. dihydroxyacetone kinase, EC 2.7.1.29
   ATP + glycerone => ADP + Dihydroxyacetone phosphate + H+  (cytosol)
   Genes: 657308.3.peg.2522

23. Glycerol-3-Phosphate Dehydrogenase (NAD), EC 1.1.1.8, 1.1.1.94
   Glycerol 3-phosphate + NAD+ <=> Dihydroxyacetone phosphate + H+ + NADH  (cytosol)
   Genes: 657308.3.peg.213

24. glycerol-3-phosphate dehydrogenase (NADP), EC 1.1.1.94
   Glycerol 3-phosphate + NADP+ <=> Dihydroxyacetone phosphate + H+ + NADPH  (cytosol)
   Genes: 657308.3.peg.213

25. Glycerol Kinase, EC 2.7.1.30
   ATP + Glycerol => ADP + Glycerol 3-phosphate + H+  (cytosol)
   Genes: 657308.3.peg.2707 and 657308.3.peg.2708

26. glycerol-3-phosphate acyltransferase (C12:0), EC 2.3.1.15
   Dodecanoyl-ACP (n-C12:0ACP) + Glycerol 3-phosphate => 1-acyl-sn-glycerol 3-phosphate(2-) + acyl carrier protein  (cytosol)
   Genes: 657308.3.peg.178 and 657308.3.peg.214

27. 1-tetradecanoyl-sn-glycerol 3-phosphate O-acyltransferase (n-C12:0), EC 2.3.1.51
   1-acyl-sn-glycerol 3-phosphate(2-) + Dodecanoyl-ACP (n-C12:0ACP) => acyl carrier protein + 1,2-didodecanoyl-sn-glycerol 3-phosphate  (cytosol)
   Genes: 657308.3.peg.1748

28. hexadecanoyl-ACP[acyl-carrier-protein] transferase
   CoA + Palmitoyl-ACP (n-C16:0ACP) <=> acyl carrier protein + Palmitoyl-CoA (n-C16:0CoA)  (cytosol)

29. stearyl-ACP[acyl-carrier-protein] transferase
   CoA + Octadecanoyl-ACP (n-C18:0ACP) <=> acyl carrier protein + Stearoyl-CoA (n-C18:0CoA)  (cytosol)

30. tetradecanoyl-ACP[acyl-carrier-protein] transferase
   CoA + Myristoyl-ACP (n-C14:0ACP) <=> acyl carrier protein + Tetradecanoyl-CoA (n-C14:0CoA)  (cytosol)

31. myristoyl-1-acylglycerol-3-phosphate O-acyltransferase
   1-tetradecanoyl-sn-glycerol 3-phosphate + Tetradecanoyl-CoA (n-C14:0CoA) => CoA + 1,2-ditetradecanoyl-sn-glycerol 3-phosphate  (cytosol)
   Genes: 657308.3.peg.1748

32. stearoyl-1-acylglycerol-3-phosphate O-acyltransferase
   1-octadecanoyl-sn-glycerol 3-phosphate + Stearoyl-CoA (n-C18:0CoA) => CoA + 1,2-dioctadecanoyl-sn-glycerol 3-phosphate  (cytosol)
   Genes: 657308.3.peg.1748

33. palmitoyl-1-acylglycerol-3-phosphate O-acyltransferase
   1-hexadecanoyl-sn-glycerol 3-phosphate + Palmitoyl-CoA (n-C16:0CoA) => CoA + 1,2-dihexadecanoyl-sn-glycerol 3-phosphate  (cytosol)
   Genes: 657308.3.peg.1748

34. Lysophospholipase L1 (2-acylglycerophosphotidate, n-C12:0)
   1-acyl-sn-glycerol 3-phosphate(2-) + H2O => laurate + Glycerol 3-phosphate + H+  (cytosol)
   Genes: 657308.3.peg.2663

35. glycerol-3-phosphate acyltransferase (C14:0), EC 2.3.1.15
   Glycerol 3-phosphate + Myristoyl-ACP (n-C14:0ACP) => 1-tetradecanoyl-sn-glycerol 3-phosphate + acyl carrier protein  (cytosol)
   Genes: 657308.3.peg.178 and 657308.3.peg.214

36. 1-tetradecanoyl-sn-glycerol 3-phosphate O-acyltransferase (n-C14:0), EC 2.3.1.51
   1-tetradecanoyl-sn-glycerol 3-phosphate + Myristoyl-ACP (n-C14:0ACP) => acyl carrier protein + 1,2-ditetradecanoyl-sn-glycerol 3-phosphate  (cytosol)
   Genes: 657308.3.peg.1748

37. Lysophospholipase L1 (2-acylglycerophosphotidate, n-C14:0)
   1-tetradecanoyl-sn-glycerol 3-phosphate + H2O => Glycerol 3-phosphate + H+ + tetradecanoate (n-C14:0)  (cytosol)
   Genes: 657308.3.peg.2663

38. glycerol-3-phosphate acyltransferase (C14:1), EC 2.3.1.15
   Glycerol 3-phosphate + cis-tetradec-7-enoyl-[acyl-carrier protein] (n-C14:1) => 1-tetradec-7-enoyl-sn-glycerol 3-phosphate + acyl carrier protein  (cytosol)
   Genes: 657308.3.peg.178 and 657308.3.peg.214

39. 1-tetradec-7-enoyl-sn-glycerol 3-phosphate O-acyltransferase (n-C14:1), EC 2.3.1.51
   1-tetradec-7-enoyl-sn-glycerol 3-phosphate + cis-tetradec-7-enoyl-[acyl-carrier protein] (n-C14:1) => acyl carrier protein + 1,2-ditetradec-7-enoyl-sn-glycerol 3-phosphate  (cytosol)
   Genes: 657308.3.peg.1748

40. Lysophospholipase L1 (2-acylglycerophosphotidate, n-C14:1)
   1-tetradec-7-enoyl-sn-glycerol 3-phosphate + H2O => Glycerol 3-phosphate + H+ + tetradecenoate (n-C14:1)  (cytosol)
   Genes: 657308.3.peg.2663

41. glycerol-3-phosphate acyltransferase (C16:0), EC 2.3.1.15
   Glycerol 3-phosphate + Palmitoyl-ACP (n-C16:0ACP) => 1-hexadecanoyl-sn-glycerol 3-phosphate + acyl carrier protein  (cytosol)
   Genes: 657308.3.peg.178 and 657308.3.peg.214

42. 1-hexadecanoyl-sn-glycerol 3-phosphate O-acyltransferase (n-C16:0), EC 2.3.1.51
   1-hexadecanoyl-sn-glycerol 3-phosphate + Palmitoyl-ACP (n-C16:0ACP) => acyl carrier protein + 1,2-dihexadecanoyl-sn-glycerol 3-phosphate  (cytosol)
   Genes: 657308.3.peg.1748

43. Lysophospholipase L1 (2-acylglycerophosphotidate, n-C16:0)
   1-hexadecanoyl-sn-glycerol 3-phosphate + H2O => Glycerol 3-phosphate + H+ + Hexadecanoate (n-C16:0)  (cytosol)
   Genes: 657308.3.peg.2663

44. glycerol-3-phosphate acyltransferase (C16:1), EC 2.3.1.15
   Glycerol 3-phosphate + cis-hexadec-9-enoyl-[acyl-carrier protein] (n-C16:1) => 1-hexadec-9-enoyl-sn-glycerol 3-phosphate + acyl carrier protein  (cytosol)
   Genes: 657308.3.peg.178 and 657308.3.peg.214

45. 1-hexadec-7-enoyl-sn-glycerol 3-phosphate O-acyltransferase (n-C16:1), EC 2.3.1.51
   1-hexadec-9-enoyl-sn-glycerol 3-phosphate + cis-hexadec-9-enoyl-[acyl-carrier protein] (n-C16:1) => acyl carrier protein + 1,2-dihexadec-9-enoyl-sn-glycerol 3-phosphate  (cytosol)
   Genes: 657308.3.peg.1748

46. Lysophospholipase L1 (2-acylglycerophosphotidate, n-C16:1)
   1-hexadec-9-enoyl-sn-glycerol 3-phosphate + H2O => Glycerol 3-phosphate + H+ + Hexadecenoate (n-C16:1)  (cytosol)
   Genes: 657308.3.peg.2663

47. glycerol-3-phosphate acyltransferase (C18:0), EC 2.3.1.15
   Glycerol 3-phosphate + Octadecanoyl-ACP (n-C18:0ACP) => 1-octadecanoyl-sn-glycerol 3-phosphate + acyl carrier protein  (cytosol)
   Genes: 657308.3.peg.178 and 657308.3.peg.214

48. 1-octadecanoyl-sn-glycerol 3-phosphate O-acyltransferase (n-C18:0), EC 2.3.1.51
   1-octadecanoyl-sn-glycerol 3-phosphate + Octadecanoyl-ACP (n-C18:0ACP) => acyl carrier protein + 1,2-dioctadecanoyl-sn-glycerol 3-phosphate  (cytosol)
   Genes: 657308.3.peg.1748

49. Lysophospholipase L1 (2-acylglycerophosphotidate, n-C18:0)
   1-octadecanoyl-sn-glycerol 3-phosphate + H2O => Glycerol 3-phosphate + H+ + octadecanoate (n-C18:0)  (cytosol)
   Genes: 657308.3.peg.2663

50. glycerol-3-phosphate acyltransferase (C18:1), EC 2.3.1.15
   Glycerol 3-phosphate + cis-octadec-11-enoyl-[acyl-carrier protein] (n-C18:1) => 1-octadec-11-enoyl-sn-glycerol 3-phosphate + acyl carrier protein  (cytosol)
   Genes: 657308.3.peg.178 and 657308.3.peg.214

51. 1-octadec-7-enoyl-sn-glycerol 3-phosphate O-acyltransferase (n-C18:1), EC 2.3.1.51
   1-octadec-11-enoyl-sn-glycerol 3-phosphate + cis-octadec-11-enoyl-[acyl-carrier protein] (n-C18:1) => acyl carrier protein + 1,2-dioctadec-11-enoyl-sn-glycerol 3-phosphate  (cytosol)
   Genes: 657308.3.peg.1748

52. Lysophospholipase L1 (2-acylglycerophosphotidate, n-C18:1)
   1-octadec-11-enoyl-sn-glycerol 3-phosphate + H2O => Glycerol 3-phosphate + H+ + octadecenoate (n-C18:1)  (cytosol)
   Genes: 657308.3.peg.2663

53. anteisopentadecanoyl-glycerol-3-phosphate O-acyltransferase
   fa4coa,Anteiso-C15:0 CoA Anteisopentadecanoyl-CoA + Glycerol 3-phosphate + H+ => 1-anteisopentadecanoyl-sn-glycerol 3-phosphate (12-methyl-tetradecanoyl, anteiso-C15) + CoA  (cytosol)
   Genes: 657308.3.peg.178 and 657308.3.peg.214

54. anteisopentadecanoyl-1-acylglycerol-3-phosphate O-acyltransferase
   1-anteisopentadecanoyl-sn-glycerol 3-phosphate (12-methyl-tetradecanoyl, anteiso-C15) + fa4coa,Anteiso-C15:0 CoA Anteisopentadecanoyl-CoA => CoA + H+ + 1,2-dianteisopentadecanoyl-sn-glycerol 3-phosphate (12-methyl-tetradecanoyl, anteiso-C15)  (cytosol)
   Genes: 657308.3.peg.1748

55. anteisopentadecanoyl-phosphatidate cytidylyltransferase
   CTP + H+ + 1,2-dianteisopentadecanoyl-sn-glycerol 3-phosphate (12-methyl-tetradecanoyl, anteiso-C15) => CDP-1,2-dianteisopentadecanoylglycerol (12-methyl-tetradecanoyl, anteiso-C15) + Diphosphate  (cytosol)
   Genes: 657308.3.peg.351

56. anteisopentadecanoyl-CDPdiacylglycerolsn-glycerol-3-phosphate 3-phosphatidyltransferase
   CDP-1,2-dianteisopentadecanoylglycerol (12-methyl-tetradecanoyl, anteiso-C15) + Glycerol 3-phosphate => CMP + H+ + Phosphatidylglycerophosphate (12-methyl-tetradecanoyl, anteiso-C15)  (cytosol)
   Genes: 657308.3.peg.12

57. anteisoheptadecanoyl-glycerol-3-phosphate O-acyltransferase
   fa12coa,Anteiso-C17:0 CoA Anteisoheptadecanoyl-CoA + Glycerol 3-phosphate => 1-anteisoheptadecanoyl-sn-glycerol 3-phosphate (14-methyl-hexadecanoyl, anteiso-C17) + CoA  (cytosol)
   Genes: 657308.3.peg.178 and 657308.3.peg.214

58. anteisoheptadecanoyl-1-acylglycerol-3-phosphate O-acyltransferase
   1-anteisoheptadecanoyl-sn-glycerol 3-phosphate (14-methyl-hexadecanoyl, anteiso-C17) + fa12coa,Anteiso-C17:0 CoA Anteisoheptadecanoyl-CoA => CoA + 1,2-dianteisoheptadecanoyl-sn-glycerol 3-phosphate (14-methyl-hexadecanoyl, anteiso-C17)  (cytosol)
   Genes: 657308.3.peg.1748

59. anteisoheptadecanoyl-phosphatidate cytidylyltransferase
   CTP + H+ + 1,2-dianteisoheptadecanoyl-sn-glycerol 3-phosphate (14-methyl-hexadecanoyl, anteiso-C17) => CDP-1,2-dianteisoheptadecanoylglycerol (14-methyl-hexadecanoyl, anteiso-C17) + Diphosphate  (cytosol)
   Genes: 657308.3.peg.351

60. anteisoheptadecanoyl-CDPdiacylglycerolsn-glycerol-3-phosphate 3-phosphatidyltransferase
   CDP-1,2-dianteisoheptadecanoylglycerol (14-methyl-hexadecanoyl, anteiso-C17) + Glycerol 3-phosphate => CMP + H+ + Phosphatidylglycerophosphate (14-methyl-hexadecanoyl, anteiso-C17)  (cytosol)
   Genes: 657308.3.peg.12

61. isotetradecanoyl-glycerol-3-phosphate O-acyltransferase
   Glycerol 3-phosphate + H+ + fa1coa,Iso-C14:0 CoA Isotetradecanoyl-CoA => 1-isotetradecanoyl-sn-glycerol 3-phosphate (12-methyl-tridecanoyl, iso-C14) + CoA  (cytosol)
   Genes: 657308.3.peg.178 and 657308.3.peg.214

62. isotetradecanoyl-1-acylglycerol-3-phosphate O-acyltransferase
   1-isotetradecanoyl-sn-glycerol 3-phosphate (12-methyl-tridecanoyl, iso-C14) + fa1coa,Iso-C14:0 CoA Isotetradecanoyl-CoA => CoA + H+ + 1,2-diisotetradecanoyl-sn-glycerol 3-phosphate (12-methyl-tridecanoyl, iso-C14)  (cytosol)
   Genes: 657308.3.peg.1748

63. isotetradecanoyl-phosphatidate cytidylyltransferase
   CTP + H+ + 1,2-diisotetradecanoyl-sn-glycerol 3-phosphate (12-methyl-tridecanoyl, iso-C14) => CDP-1,2-diisotetradecanoylglycerol (12-methyl-tridecanoyl, iso-C14) + Diphosphate  (cytosol)
   Genes: 657308.3.peg.351

64. isotetradecanoyl-CDPdiacylglycerolsn-glycerol-3-phosphate 3-phosphatidyltransferase
   CDP-1,2-diisotetradecanoylglycerol (12-methyl-tridecanoyl, iso-C14) + Glycerol 3-phosphate => CMP + H+ + Phosphatidylglycerophosphate (12-methyltridecanoyl, iso-C14)  (cytosol)
   Genes: 657308.3.peg.12

65. isopentadecanoyl-glycerol-3-phosphate O-acyltransferase
   Glycerol 3-phosphate + H+ + fa3coa,Iso-C15:0 CoA Isopentadecanoyl-CoA => 1-isopentadecanoyl-sn-glycerol 3-phosphate (13-methyl-tetradecanoyl, iso-C15) + CoA  (cytosol)
   Genes: 657308.3.peg.178 and 657308.3.peg.214

66. isopentadecanoyl-1-acylglycerol-3-phosphate O-acyltransferase
   1-isopentadecanoyl-sn-glycerol 3-phosphate (13-methyl-tetradecanoyl, iso-C15) + fa3coa,Iso-C15:0 CoA Isopentadecanoyl-CoA => CoA + H+ + 1,2-diisopentadecanoyl-sn-glycerol 3-phosphate (13-methyl-tetradecanoyl, iso-C15)  (cytosol)
   Genes: 657308.3.peg.1748

67. isopentadecanoyl-phosphatidate cytidylyltransferase
   CTP + H+ + 1,2-diisopentadecanoyl-sn-glycerol 3-phosphate (13-methyl-tetradecanoyl, iso-C15) => CDP-1,2-diisopentadecanoylglycerol (13-methyl-tetradecanoyl, iso-C15) + Diphosphate  (cytosol)
   Genes: 657308.3.peg.351

68. isopentadecanoyl-CDPdiacylglycerolsn-glycerol-3-phosphate 3-phosphatidyltransferase
   CDP-1,2-diisopentadecanoylglycerol (13-methyl-tetradecanoyl, iso-C15) + Glycerol 3-phosphate => CMP + H+ + Phosphatidylglycerophosphate (13-methyltetradecanoyl, iso-C15)  (cytosol)
   Genes: 657308.3.peg.12

69. isohexadecanoyl-glycerol-3-phosphate O-acyltransferase
   Glycerol 3-phosphate + H+ + fa6coa,Iso-C16:0 CoA Isohexadecanoyl-CoA => 1-isohexadecanoyl-sn-glycerol 3-phosphate (14-methyl-pentadecanoyl, iso-C16) + CoA  (cytosol)
   Genes: 657308.3.peg.178 and 657308.3.peg.214

70. isohexadecanoyl-1-acylglycerol-3-phosphate O-acyltransferase
   1-isohexadecanoyl-sn-glycerol 3-phosphate (14-methyl-pentadecanoyl, iso-C16) + fa6coa,Iso-C16:0 CoA Isohexadecanoyl-CoA => CoA + H+ + 1,2-diisohexadecanoyl-sn-glycerol 3-phosphate (14-methyl-pentadecanoyl, iso-C16)  (cytosol)
   Genes: 657308.3.peg.1748

71. isohexadecanoyl-phosphatidate cytidylyltransferase
   CTP + H+ + 1,2-diisohexadecanoyl-sn-glycerol 3-phosphate (14-methyl-pentadecanoyl, iso-C16) => CDP-1,2-diisohexadecanoylglycerol (14-methyl-pentadecanoyl, iso-C16) + Diphosphate  (cytosol)
   Genes: 657308.3.peg.351

72. isohexadecanoyl-CDPdiacylglycerolsn-glycerol-3-phosphate 3-phosphatidyltransferase
   CDP-1,2-diisohexadecanoylglycerol (14-methyl-pentadecanoyl, iso-C16) + Glycerol 3-phosphate => CMP + H+ + Phosphatidylglycerophosphate (14-methylpentadecanoyl, iso-C16)  (cytosol)
   Genes: 657308.3.peg.12

73. isoheptadecanoyl-glycerol-3-phosphate O-acyltransferase
   Glycerol 3-phosphate + fa11coa, Iso-C17:0 CoA Isoheptadecanoyl-CoA => 1-isoheptadecanoyl-sn-glycerol 3-phosphate (15-methyl-hexadecanoyl, iso-C17) + CoA  (cytosol)
   Genes: 657308.3.peg.178 and 657308.3.peg.214

74. isoheptadecanoyl-1-acylglycerol-3-phosphate O-acyltransferase
   1-isoheptadecanoyl-sn-glycerol 3-phosphate (15-methyl-hexadecanoyl, iso-C17) + fa11coa, Iso-C17:0 CoA Isoheptadecanoyl-CoA => CoA + 1,2-diisoheptadecanoyl-sn-glycerol 3-phosphate (15-methyl-hexadecanoyl, iso-C17)  (cytosol)
   Genes: 657308.3.peg.1748

75. isoheptadecanoyl-phosphatidate cytidylyltransferase
   CTP + H+ + 1,2-diisoheptadecanoyl-sn-glycerol 3-phosphate (15-methyl-hexadecanoyl, iso-C17) => CDP-1,2-diisoheptadecanoylglycerol (15-methyl-hexadecanoyl, iso-C17) + Diphosphate  (cytosol)
   Genes: 657308.3.peg.351

76. isoheptadecanoyl-CDPdiacylglycerolsn-glycerol-3-phosphate 3-phosphatidyltransferase
   CDP-1,2-diisoheptadecanoylglycerol (15-methyl-hexadecanoyl, iso-C17) + Glycerol 3-phosphate => CMP + H+ + Phosphatidylglycerophosphate (15-methyl-hexadecanoyl, iso-C17)  (cytosol)
   Genes: 657308.3.peg.12

77. anteisoheptadecanoyl-Diacylglycerol kinase
   1,2-Dianteisoheptadecanoyl-sn-glycerol + ATP => ADP + H+ + 1,2-dianteisoheptadecanoyl-sn-glycerol 3-phosphate (14-methyl-hexadecanoyl, anteiso-C17)  (cytosol)
   Genes: 657308.3.peg.3017

78. anteisopentadecanoyl-Diacylglycerol kinase
   1,2-Dianteisopentadecanoyl-sn-glycerol + ATP => ADP + H+ + 1,2-dianteisopentadecanoyl-sn-glycerol 3-phosphate (12-methyl-tetradecanoyl, anteiso-C15)  (cytosol)
   Genes: 657308.3.peg.3017

79. isoheptadecanoyl-Diacylglycerol kinase
   1,2-Diisoheptadecanoyl-sn-glycerol + ATP => ADP + H+ + 1,2-diisoheptadecanoyl-sn-glycerol 3-phosphate (15-methyl-hexadecanoyl, iso-C17)  (cytosol)
   Genes: 657308.3.peg.3017

80. isohexadecanoyl-Diacylglycerol kinase
   1,2-Diisohexadecanoyl-sn-glycerol + ATP => ADP + H+ + 1,2-diisohexadecanoyl-sn-glycerol 3-phosphate (14-methyl-pentadecanoyl, iso-C16)  (cytosol)
   Genes: 657308.3.peg.3017

81. isopentadecanoyl-Diacylglycerol kinase
   1,2-Diisopentadecanoyl-sn-glycerol + ATP => ADP + H+ + 1,2-diisopentadecanoyl-sn-glycerol 3-phosphate (13-methyl-tetradecanoyl, iso-C15)  (cytosol)
   Genes: 657308.3.peg.3017

82. isotetradecanoyl-Diacylglycerol kinase
   1,2-Diisotetradecanoyl-sn-glycerol + ATP => ADP + H+ + 1,2-diisotetradecanoyl-sn-glycerol 3-phosphate (12-methyl-tridecanoyl, iso-C14)  (cytosol)
   Genes: 657308.3.peg.3017

83. Lysophospholipase L1 (2-acylglycerophosphoethanolamine, n-C12:0)
   1-Acyl-sn-glycero-3-phosphoethanolamine (n-C12:0) + H2O => laurate + sn-Glycero-3-phosphoethanolamine + H+  (cytosol)
   Genes: 657308.3.peg.2663

84. Lysophospholipase L1 (2-acylglycerophosphoethanolamine, n-C14:0)
   1-Acyl-sn-glycero-3-phosphoethanolamine (n-C14:0) + H2O => sn-Glycero-3-phosphoethanolamine + H+ + tetradecanoate (n-C14:0)  (cytosol)
   Genes: 657308.3.peg.2663

85. Lysophospholipase L1 (2-acylglycerophosphoethanolamine, n-C14:1)
   1-Acyl-sn-glycero-3-phosphoethanolamine (n-C14:1) + H2O => sn-Glycero-3-phosphoethanolamine + H+ + tetradecenoate (n-C14:1)  (cytosol)
   Genes: 657308.3.peg.2663

86. Lysophospholipase L1 (2-acylglycerophosphoethanolamine, n-C16:0)
   1-Acyl-sn-glycero-3-phosphoethanolamine (n-C16:0) + H2O => sn-Glycero-3-phosphoethanolamine + H+ + Hexadecanoate (n-C16:0)  (cytosol)
   Genes: 657308.3.peg.2663

87. Lysophospholipase L1 (2-acylglycerophosphoethanolamine, n-C16:1)
   1-Acyl-sn-glycero-3-phosphoethanolamine (n-C16:1) + H2O => sn-Glycero-3-phosphoethanolamine + H+ + Hexadecenoate (n-C16:1)  (cytosol)
   Genes: 657308.3.peg.2663

88. Lysophospholipase L1 (2-acylglycerophosphoethanolamine, n-C18:0)
   1-Acyl-sn-glycero-3-phosphoethanolamine (n-C18:0) + H2O => sn-Glycero-3-phosphoethanolamine + H+ + octadecanoate (n-C18:0)  (cytosol)
   Genes: 657308.3.peg.2663

89. Lysophospholipase L1 (2-acylglycerophosphoethanolamine, n-C18:1)
   1-Acyl-sn-glycero-3-phosphoethanolamine (n-C18:1) + H2O => sn-Glycero-3-phosphoethanolamine + H+ + octadecenoate (n-C18:1)  (cytosol)
   Genes: 657308.3.peg.2663

90. Lysophospholipase L1 (2-acylglycerophosphoglycerol, n-C12:0)
   1-Acyl-sn-glycero-3-phosphoglycerol (n-C12:0) + H2O => laurate + Glycerophosphoglycerol + H+  (cytosol)
   Genes: 657308.3.peg.2663

91. Lysophospholipase L1 (2-acylglycerophosphoglycerol, n-C14:0)
   1-Acyl-sn-glycero-3-phosphoglycerol (n-C14:0) + H2O => Glycerophosphoglycerol + H+ + tetradecanoate (n-C14:0)  (cytosol)
   Genes: 657308.3.peg.2663

92. Lysophospholipase L1 (2-acylglycerophosphoglycerol, n-C14:1)
   1-Acyl-sn-glycero-3-phosphoglycerol (n-C14:1) + H2O => Glycerophosphoglycerol + H+ + tetradecenoate (n-C14:1)  (cytosol)
   Genes: 657308.3.peg.2663

93. Lysophospholipase L1 (2-acylglycerophosphoglycerol, n-C16:0)
   1-Acyl-sn-glycero-3-phosphoglycerol (n-C16:0) + H2O => Glycerophosphoglycerol + H+ + Hexadecanoate (n-C16:0)  (cytosol)
   Genes: 657308.3.peg.2663

94. Lysophospholipase L1 (2-acylglycerophosphoglycerol, n-C16:1)
   1-Acyl-sn-glycero-3-phosphoglycerol (n-C16:1) + H2O => Glycerophosphoglycerol + H+ + Hexadecenoate (n-C16:1)  (cytosol)
   Genes: 657308.3.peg.2663

95. Lysophospholipase L1 (2-acylglycerophosphoglycerol, n-C18:0)
   1-Acyl-sn-glycero-3-phosphoglycerol (n-C18:0) + H2O => Glycerophosphoglycerol + H+ + octadecanoate (n-C18:0)  (cytosol)
   Genes: 657308.3.peg.2663

96. Lysophospholipase L1 (2-acylglycerophosphoglycerol, n-C18:1)
   1-Acyl-sn-glycero-3-phosphoglycerol (n-C18:1) + H2O => Glycerophosphoglycerol + H+ + octadecenoate (n-C18:1)  (cytosol)
   Genes: 657308.3.peg.2663

97. Lysophospholipase L2 (2-acylglycerophosphotidate, n-C12:0), EC 3.1.1.5
   2-dodecanoyl-sn-glycerol 3-phosphate + H2O => laurate + Glycerol 3-phosphate + 2 H+  (cytosol)
   Genes: 657308.3.peg.2663

98. Lysophospholipase L2 (2-acylglycerophosphotidate, n-C14:0), EC 3.1.1.5
   2-tetradecanoyl-sn-glycerol 3-phosphate + H2O => Glycerol 3-phosphate + 2 H+ + tetradecanoate (n-C14:0)  (cytosol)
   Genes: 657308.3.peg.2663

99. Lysophospholipase L2 (2-acylglycerophosphotidate, n-C14:1), EC 3.1.1.5
   2-tetradec-7-enoyl-sn-glycerol 3-phosphate + H2O => Glycerol 3-phosphate + 2 H+ + tetradecenoate (n-C14:1)  (cytosol)
   Genes: 657308.3.peg.2663

100. Lysophospholipase L2 (2-acylglycerophosphotidate, n-C16:0), EC 3.1.1.5
   2-hexadecanoyl-sn-glycerol 3-phosphate + H2O => Glycerol 3-phosphate + 2 H+ + Hexadecanoate (n-C16:0)  (cytosol)
   Genes: 657308.3.peg.2663

101. Lysophospholipase L2 (2-acylglycerophosphotidate, n-C16:1)
   2-hexadec-9-enoyl-sn-glycerol 3-phosphate + H2O => Glycerol 3-phosphate + 2 H+ + Hexadecenoate (n-C16:1)  (cytosol)
   Genes: 657308.3.peg.2663

102. Lysophospholipase L2 (2-acylglycerophosphotidate, n-C18:0), EC 3.1.1.5
   2-octadecanoyl-sn-glycerol 3-phosphate + H2O => Glycerol 3-phosphate + 2 H+ + octadecanoate (n-C18:0)  (cytosol)
   Genes: 657308.3.peg.2663

103. Lysophospholipase L2 (2-acylglycerophosphotidate, n-C18:1)
   2-octadec-11-enoyl-sn-glycerol 3-phosphate + H2O => Glycerol 3-phosphate + 2 H+ + octadecenoate (n-C18:1)  (cytosol)
   Genes: 657308.3.peg.2663

104. Lysophospholipase L2 (2-acylglycerophosphoethanolamine, n-C12:0)
   2-Acyl-sn-glycero-3-phosphoethanolamine (n-C12:0) + H2O => laurate + sn-Glycero-3-phosphoethanolamine + H+  (cytosol)
   Genes: 657308.3.peg.2663

105. Lysophospholipase L2 (2-acylglycerophosphoethanolamine, n-C14:0)
   2-Acyl-sn-glycero-3-phosphoethanolamine (n-C14:0) + H2O => sn-Glycero-3-phosphoethanolamine + H+ + tetradecanoate (n-C14:0)  (cytosol)
   Genes: 657308.3.peg.2663

106. Lysophospholipase L2 (2-acylglycerophosphoethanolamine, n-C14:1)
   2-Acyl-sn-glycero-3-phosphoethanolamine (n-C14:1) + H2O => sn-Glycero-3-phosphoethanolamine + H+ + tetradecenoate (n-C14:1)  (cytosol)
   Genes: 657308.3.peg.2663

107. Lysophospholipase L2 (2-acylglycerophosphoethanolamine, n-C16:0), EC 3.1.1.5
   2-Acyl-sn-glycero-3-phosphoethanolamine (n-C16:0) + H2O => sn-Glycero-3-phosphoethanolamine + H+ + Hexadecanoate (n-C16:0)  (cytosol)
   Genes: 657308.3.peg.2663

108. Lysophospholipase L2 (2-acylglycerophosphoethanolamine, n-C16:1)
   2-Acyl-sn-glycero-3-phosphoethanolamine (n-C16:1) + H2O => sn-Glycero-3-phosphoethanolamine + H+ + Hexadecenoate (n-C16:1)  (cytosol)
   Genes: 657308.3.peg.2663

109. Lysophospholipase L2 (2-acylglycerophosphoethanolamine, n-C18:0), EC 3.1.1.5
   2-Acyl-sn-glycero-3-phosphoethanolamine (n-C18:0) + H2O => sn-Glycero-3-phosphoethanolamine + H+ + octadecanoate (n-C18:0)  (cytosol)
   Genes: 657308.3.peg.2663

110. Lysophospholipase L2 (2-acylglycerophosphoethanolamine, n-C18:1)
   2-Acyl-sn-glycero-3-phosphoethanolamine (n-C18:1) + H2O => sn-Glycero-3-phosphoethanolamine + H+ + octadecenoate (n-C18:1)  (cytosol)
   Genes: 657308.3.peg.2663

111. Lysophospholipase L2 (2-acylglycerophosphoglycerol, n-C12:0)
   2-Acyl-sn-glycero-3-phosphoglycerol (n-C12:0) + H2O => laurate + Glycerophosphoglycerol + H+  (cytosol)
   Genes: 657308.3.peg.2663

112. Lysophospholipase L2 (2-acylglycerophosphoglycerol, n-C14:0)
   2-Acyl-sn-glycero-3-phosphoglycerol (n-C14:0) + H2O => Glycerophosphoglycerol + H+ + tetradecanoate (n-C14:0)  (cytosol)
   Genes: 657308.3.peg.2663

113. Lysophospholipase L2 (2-acylglycerophosphoglycerol, n-C14:1)
   2-Acyl-sn-glycero-3-phosphoglycerol (n-C14:1) + H2O => Glycerophosphoglycerol + H+ + tetradecenoate (n-C14:1)  (cytosol)
   Genes: 657308.3.peg.2663

114. Lysophospholipase L2 (2-acylglycerophosphoglycerol, n-C16:0)
   2-Acyl-sn-glycero-3-phosphoglycerol (n-C16:0) + H2O => Glycerophosphoglycerol + H+ + Hexadecanoate (n-C16:0)  (cytosol)
   Genes: 657308.3.peg.2663

115. Lysophospholipase L2 (2-acylglycerophosphoglycerol, n-C16:1)
   2-Acyl-sn-glycero-3-phosphoglycerol (n-C16:1) + H2O => Glycerophosphoglycerol + H+ + Hexadecenoate (n-C16:1)  (cytosol)
   Genes: 657308.3.peg.2663

116. Lysophospholipase L2 (2-acylglycerophosphoglycerol, n-C18:0)
   2-Acyl-sn-glycero-3-phosphoglycerol (n-C18:0) + H2O => Glycerophosphoglycerol + H+ + octadecanoate (n-C18:0)  (cytosol)
   Genes: 657308.3.peg.2663

117. Lysophospholipase L2 (2-acylglycerophosphoglycerol, n-C18:1)
   2-Acyl-sn-glycero-3-phosphoglycerol (n-C18:1) + H2O => Glycerophosphoglycerol + H+ + octadecenoate (n-C18:1)  (cytosol)
   Genes: 657308.3.peg.2663

Genes: 657308.3.peg.1748, 657308.3.peg.3017, 657308.3.peg.351, 657308.3.peg.2522, 657308.3.peg.178, 657308.3.peg.214, 657308.3.peg.213, 657308.3.peg.2707, 657308.3.peg.2708, 657308.3.peg.2663, 657308.3.peg.12